One subsystem of filtered-Reactions.tbl (DriesClose/Validation-PaRMMoSaHN), a genome-scale metabolic model of an organism or community that the file does not name: 7 reactions and 3 genes.

1. L-Cysteine hydrogen-sulfide-lyase (deaminating; pyruvate-forming), EC 4.4.1.1, 4.2.1.15
   H2O + L-Cysteine → H+ + Pyruvate + NH3 + H2S  (cytosol)
   Genes: MAHDIM_00730 or MAHDIM_04655 or MAHDIM_11165

2. L-Cystine L-Cysteine-lyase (deaminating), EC 4.4.1.1, 4.2.1.15
   H2O + L-Cystine ⇌ Pyruvate + NH3 + Thiocysteine  (cytosol)
   Genes: MAHDIM_00730 or MAHDIM_04655 or MAHDIM_11165

3. Cystathionine L-homocysteine-lyase (deaminating), EC 4.4.1.13, 4.4.1.6, 4.4.1.8
   H2O + Cystathionine → Pyruvate + NH3 + Homocysteine  (cytosol)
   Genes: MAHDIM_00730 or MAHDIM_04655

4. Selenocystathionine L-homocysteine-lyase (deaminating), EC 4.4.1.13, 4.4.1.6, 4.4.1.8
   H2O + Selenocystathionine → Pyruvate + NH3 + Selenohomocysteine  (cytosol)
   Genes: MAHDIM_00730 or MAHDIM_04655

5. S-Alkyl-L-cysteine alkylthiol-lyase (deaminating), EC 4.4.1.13, 4.4.1.6, 4.4.1.8
   H2O + H+ + S-Alkyl-L-cysteine → Pyruvate + NH3 + Alkyl thiol  (cytosol)
   Genes: MAHDIM_00730 or MAHDIM_04655

6. RS-CH2-CH(NH3+)COO- thiol-lyase (deaminating), EC 4.4.1.13, 4.4.1.6, 4.4.1.8
   H2O + H+ + S-Aryl-L-cysteine → Pyruvate + NH3 + RSH  (cytosol)
   Genes: MAHDIM_00730 or MAHDIM_04655

7. L-cystathionine L-homocysteine-lyase (deaminating; pyruvate-forming), EC 4.4.1.13, 4.4.1.6, 4.4.1.8
   H2O + (2R)-2-azaniumyl-4-{[(2R)-2-azaniumyl-2-carboxylatoethyl]sulfanyl}butanoate → Pyruvate + NH3 + Homocysteine  (cytosol)
   Genes: MAHDIM_00730 or MAHDIM_04655

Subsystem: felinine and 3-methyl-3-sulfanylbutan-1-ol biosynthesis